# ABC transporters - Candidatus Liberibacter asiaticus gxpsy
KEGG pathway laa02010
Organism: Candidatus Liberibacter asiaticus gxpsy (Prokaryotes > Bacteria > Alphaproteobacteria > Liberibacter)
Derived from the reference map by orthology, which does not show that the pathway is active here.
Class: Environmental Information Processing > Membrane transport

[Interactions and regulation (reference wiring, genes placed by orthology)]
Orthophosphate is linked to the complex of WSI_02450 [pstB] + WSI_02445 [pstA] + WSI_02440 [pstC] + WSI_02435 [pstS] (relation type not given).
Thiamine is linked to the complex of thiQ + thiP + WSI_03150 [thiB] (relation type not given).
L-Cystine is linked to the complex of WSI_04905 [tcyB] + WSI_04900 [tcyA] (relation type not given).
L-Amino acid is linked to the complex of WSI_00190 [aapP] + WSI_00185 [aapM] + WSI_00180 [aapQ] + WSI_00175 [aapJ] (relation type not given).
Lipoprotein is linked to the complex of WSI_03690 [lolD] + WSI_03685 [lolC_E_F] (relation type not given).
Lipopolysaccharide is linked to the complex of WSI_02265 [lptB] + WSI_01305 [lptG] + WSI_01300 [lptF] (relation type not given).
Betaine/Choline/L-Proline is linked to the complex of WSI_01040 [proV] + WSI_01045 [proW] + WSI_01050 [proX] (relation type not given).
L-Valine/L-Leucine/L-Isoleucine is linked to WSI_03800 [livM] (relation type not given).
Phospholipid is linked to the complex of WSI_00015 [mlaF] + WSI_00010 [mlaE] + WSI_00020 [mlaD] (relation type not given).
Zinc cation is linked to the complex of WSI_02380 [znuC] + WSI_02375 [znuB] + WSI_02385 [znuA] (relation type not given).
Fe2+/Manganese is linked to the complex of WSI_03265 [sitB] + WSI_03255 [sitD] + WSI_03260 [sitC] + WSI_03270 [sitA] (relation type not given).

[Genes]
WSI_03150: thiamine transporter substrate binding subunit [K02064]
thiP (WSI_03155): thiamine transporter membrane protein [K02063]
thiQ (WSI_03160): thiamine transporter ATP-binding subunit [K02062; EC 7.6.2.15]
WSI_01050: substrate-binding region of ABC-type glycine betaine transport system [K02002]
WSI_01045: proline/glycine betaine ABC transporter permease [K02001]
WSI_01040: proline/glycine betaine ABC transporter ATP-binding protein [K02000; EC 7.6.2.9]
WSI_00020: putative ABC transporter substrate-binding protein [K02067]
WSI_00010: ABC transporter [K02066]
WSI_00015: putative ATP-binding component of ABC transporter [K02065]
WSI_02435: putative phosphate-binding periplasmic protein [K02040]
WSI_02440: ABC transporter membrane spanning protein [K02037]
WSI_02445: phosphate ABC transporter permease PstA [K02038]
WSI_02450: ABC transporter nucleotide binding/ATPase protein [K02036; EC 7.3.2.1]
WSI_00175: cationic amino acid ABC transporter periplasmic binding protein [K09969]
WSI_00180: ABC transporter membrane spanning protein [K09970]
WSI_00185: general L-amino acid transport system permease [K09971]
WSI_00190: ABC transporter-like protein [K09972; EC 7.4.2.1]
WSI_04900: putative amino acid-binding periplasmic ABC transporter protein [K02424]
WSI_04905: amino acid ABC transporter permease [K10009]
WSI_03800: ABC transporter membrane spanning protein [K01998]
WSI_02385: zinc uptake ABC transporter [K09815]
WSI_02375: zinc uptake ABC transporter permease [K09816]
WSI_02380: putative high-affinity zinc ABC transporter ATP-binding protein [K09817; EC 7.2.2.20]
WSI_03270: periplasmic solute binding protein [K11604]
WSI_03260: ABC transporter membrane spanning protein [K11605]
WSI_03255: ABC transporter membrane spanning protein [K11606]
WSI_03265: ABC transporter nucleotide binding/ATPase protein [K11607]
WSI_03685: lipoprotein releasing system, transmembrane protein, LolC/E family [K09808]
WSI_03690: lipoprotein-releasing system ATP-binding protein lolD [K09810; EC 7.6.2.-]
WSI_01300: permease [K07091]
WSI_01305: putative permease [K11720]
WSI_02265: ABC transporter nucleotide binding/ATPase protein [K06861; EC 7.5.2.5]
WSI_03915: ABC transporter nucleotide binding/ATPase protein [K11085; EC 7.5.2.6]
WSI_03080: ABC transporter-like protein [K24821]
WSI_01260: Type I secretion system ATPase, PrtD [K12536]
